A KEGG organism pathway
Organism: Nocardioides sp. Arc9.136 (Prokaryotes > Bacteria > Actinomycetota > Nocardioides)
Derived from the reference map by orthology, which does not show that the pathway is active here.
Only part of this genome's gene assignments is listed here.

Reactions
  4-Aminobutanoate <=> Succinate semialdehyde. 4-Aminobutanoate + 2-Oxoglutarate <=> Succinate semialdehyde + L-Glutamate (R01648, EC 2.6.1.19). Catalysed by 4-aminobutyrate aminotransferase / (S)-3-amino-2-methylpropionate transaminase / 5-aminovalerate transaminase: gabT (OSR43_00710), gabT (OSR43_12930).
  L-Glutamate <=> Ammonia + 2-Oxoglutarate. L-Glutamate + NAD+ + H2O <=> 2-Oxoglutarate + Ammonia + NADH + H+ (R00243, EC 1.4.1.2, 1.4.1.3). Catalysed by glutamate dehydrogenase (NAD(P)+): OSR43_12925; glutamate dehydrogenase: OSR43_05525.
  L-Glutamate <=> Ammonia + 2-Oxoglutarate. L-Glutamate + NADP+ + H2O <=> 2-Oxoglutarate + Ammonia + NADPH + H+ (R00248, EC 1.4.1.13, 1.4.1.3, 1.4.1.4). Catalysed by glutamate dehydrogenase (NAD(P)+): OSR43_12925; glutamate dehydrogenase (NADP+): gdhA (OSR43_05925); glutamate synthase (NADPH) large chain: gltB (OSR43_08375); glutamate synthase (NADPH) small chain: OSR43_08380.
  L-Glutamine + 2-Oxoglutarate => L-Glutamate. 2 L-Glutamate + NADP+ <=> L-Glutamine + 2-Oxoglutarate + NADPH + H+ (R00114, EC 1.4.1.13). Catalysed by glutamate synthase (NADPH) large chain: gltB; glutamate synthase (NADPH) small chain: OSR43_08380.
  L-Glutamate => L-Glutamine. ATP + L-Glutamate + Ammonia <=> ADP + Orthophosphate + L-Glutamine (R00253, EC 6.3.1.2). Catalysed by glutamine synthetase: OSR43_10130, glnA (OSR43_13090), OSR43_13565.
  L-Glutamine => Ammonia + L-Glutamate. L-Glutamine + H2O <=> L-Glutamate + Ammonia (R00256, EC 3.5.1.2, 6.3.5.5). Catalysed by carbamoyl-phosphate synthase large subunit: carB (OSR43_12210); carbamoyl-phosphate synthase small subunit: carA (OSR43_12215); phosphoribosylformylglycinamidine synthase subunit PurQ / glutaminase: purQ (OSR43_19265).
  L-Glutamine => Carbamoyl phosphate. 2 ATP + L-Glutamine + HCO3- + H2O <=> 2 ADP + Orthophosphate + L-Glutamate + Carbamoyl phosphate (R00575, EC 6.3.5.5). Catalysed by carbamoyl-phosphate synthase large subunit: carB; carbamoyl-phosphate synthase small subunit: carA.
  L-Glutamine => D-Glucosamine 6-phosphate. L-Glutamine + D-Fructose 6-phosphate <=> L-Glutamate + D-Glucosamine 6-phosphate (R00768, EC 2.6.1.16). Catalysed by glutamine---fructose-6-phosphate transaminase (isomerizing): glmS (OSR43_17540).
  L-Glutamine => 5-Phosphoribosylamine. 5-Phosphoribosylamine + Diphosphate + L-Glutamate <=> L-Glutamine + 5-Phospho-alpha-D-ribose 1-diphosphate + H2O (R01072, EC 2.4.2.14). Catalysed by amidophosphoribosyltransferase: purF (OSR43_19180).
  (S)-1-Pyrroline-5-carboxylate <=> L-Glutamate. (S)-1-Pyrroline-5-carboxylate + NAD+ + 2 H2O <=> L-Glutamate + NADH + H+ (R00707, EC 1.2.1.88). Catalysed by 1-pyrroline-5-carboxylate dehydrogenase: pruA (OSR43_05505).
  (S)-1-Pyrroline-5-carboxylate <=> L-Glutamate. (S)-1-Pyrroline-5-carboxylate + NADP+ + 2 H2O <=> L-Glutamate + NADPH + H+ (R00708, EC 1.2.1.88). Catalysed by 1-pyrroline-5-carboxylate dehydrogenase: pruA.
  L-Alanine <=> Pyruvate. L-Alanine + 2-Oxoglutarate <=> Pyruvate + L-Glutamate (R00258, EC 2.6.1.2). Catalysed by alanine-synthesizing transaminase: OSR43_21275.
  Pyruvate => L-Alanine. L-Alanine + NAD+ + H2O <=> Pyruvate + Ammonia + NADH + H+ (R00396, EC 1.4.1.1). Catalysed by alanine dehydrogenase: ald (OSR43_11715), ald (OSR43_21025).
  L-Aspartate <=> Oxaloacetate. L-Aspartate + 2-Oxoglutarate <=> Oxaloacetate + L-Glutamate (R00355, EC 2.6.1.1). Catalysed by aspartate aminotransferase: OSR43_03300.
  N6-(1,2-Dicarboxyethyl)-AMP => Fumarate. N6-(1,2-Dicarboxyethyl)-AMP <=> Fumarate + AMP (R01083, EC 4.3.2.2). Catalysed by adenylosuccinate lyase: purB (OSR43_19360).
  L-Aspartate => N-(L-Arginino)succinate. ATP + L-Citrulline + L-Aspartate <=> AMP + Diphosphate + N-(L-Arginino)succinate (R01954, EC 6.3.4.5). Catalysed by argininosuccinate synthase: argG (OSR43_11805).
  N-(L-Arginino)succinate => Fumarate. N-(L-Arginino)succinate <=> Fumarate + L-Arginine (R01086, EC 4.3.2.1). Catalysed by argininosuccinate lyase: argH (OSR43_11795).

This pathway is Alanine, aspartate and glutamate metabolism - Nocardioides sp. Arc9.136.
KEGG pathway nocr00250
Class: Metabolism > Amino acid metabolism
